Transport in Nitratidesulfovibrio vulgaris str. 'Miyazaki F'
Subsystem of KBase model GCF_000021385.1, a genome-scale metabolic model of Nitratidesulfovibrio vulgaris str. 'Miyazaki F'. It holds 46 reactions and 25 genes.
The model file names no subsystems; reactions are grouped by the subsystem or pathway that their identifiers have in BiGG, VMH, KEGG or MetaCyc, so a group may be only a fragment of its pathway.

reaction | equation | compartment | EC | gene rule | PMID
rxn10344_c0: Lead (Pb+2) ABC transporter | H2O [cytosol] + ATP [cytosol] + Pb [cytosol] → ADP [cytosol] + Phosphate [cytosol] + H+ [cytosol] + Pb [extracellular space] | several | - | DVMF_RS10420 and DVMF_RS07185 | -
rxn05542_c0: oligopeptide-transporting ATPase | H2O [cytosol] + ATP [cytosol] + L-alanylglycine [extracellular space] → ADP [cytosol] + Phosphate [cytosol] + H+ [cytosol] + L-alanylglycine [cytosol] | several | 3.6.3.23, 3.A.1.5.- | DVMF_RS10640 or DVMF_RS09225 or DVMF_RS04010 | -
rxn05545_c0: Dipeptide transport via ABC system (ala-thr) | H2O [cytosol] + ATP [cytosol] + ala-L-Thr-L [extracellular space] → ADP [cytosol] + Phosphate [cytosol] + H+ [cytosol] + ala-L-Thr-L [cytosol] | several | 3.A.1.5.- | DVMF_RS10640 or DVMF_RS09225 or DVMF_RS04010 | -
rxn11268_c0: phosphate ABC transporter permease protein | PPi [cytosol] + H+ [cytosol] → PPi [extracellular space] + H+ [extracellular space] | several | - | DVMF_RS16085 | -
rxn05541_c0: Dipeptide transport via ABC system (ala-glu) | H2O [cytosol] + ATP [cytosol] + ala-L-glu-L [extracellular space] → ADP [cytosol] + Phosphate [cytosol] + H+ [cytosol] + ala-L-glu-L [cytosol] | several | 3.A.1.5.- | DVMF_RS10640 or DVMF_RS09225 or DVMF_RS04010 | -
rxn05647_c0: salicin transport via PEP:Pyr PTS | Phosphoenolpyruvate [cytosol] + Salicin [extracellular space] ⇌ Pyruvate [cytosol] + Salicin-6P [cytosol] | several | - | DVMF_RS14540 | -
rxn05243_c0: Branched chain amino acid:H+ symporter (Leucine) | H+ [extracellular space] + L-Leucine [extracellular space] ⇌ H+ [cytosol] + L-Leucine [cytosol] | several | - | DVMF_RS10960 | -
rxn05539_c0: oligopeptide-transporting ATPase | H2O [cytosol] + ATP [cytosol] + Cys-Gly [extracellular space] → ADP [cytosol] + Phosphate [cytosol] + H+ [cytosol] + Cys-Gly [cytosol] | several | 3.6.3.23, 3.A.1.5.- | DVMF_RS10640 or DVMF_RS09225 or DVMF_RS04010 | -
rxn05466_c0: Ammonia transport via diffusion | NH3 [extracellular space] ⇌ NH3 [cytosol] | several | - | DVMF_RS04410 and DVMF_RS15280 | -
rxn05535_c0: oligopeptide-transporting ATPase | H2O [cytosol] + ATP [cytosol] + Gly-Met [extracellular space] → ADP [cytosol] + Phosphate [cytosol] + H+ [cytosol] + Gly-Met [cytosol] | several | 3.6.3.23, 3.A.1.5.- | DVMF_RS10640 or DVMF_RS09225 or DVMF_RS04010 | -
rxn10113_c0: cytochrome oxidase bo3 (ubiquinol-8: 2.5 protons) | 0.5 O2 [cytosol] + 2.5 H+ [cytosol] + Ubiquinol-8 [cytosol] → H2O [cytosol] + 2.5 H+ [extracellular space] + Ubiquinone-8 [cytosol] | several | - | DVMF_RS12555 and DVMF_RS12560 | -
rxn05533_c0: oligopeptide-transporting ATPase | H2O [cytosol] + ATP [cytosol] + ala-L-asp-L [extracellular space] → ADP [cytosol] + Phosphate [cytosol] + H+ [cytosol] + ala-L-asp-L [cytosol] | several | 3.6.3.23, 3.A.1.5.- | DVMF_RS10640 or DVMF_RS09225 or DVMF_RS04010 | -
rxn05244_c0: Branched chain amino acid:H+ symporter (Isoleucine) | H+ [extracellular space] + L-Isoleucine [extracellular space] ⇌ H+ [cytosol] + L-Isoleucine [cytosol] | several | - | DVMF_RS10960 | -
rxn12850_c0: Gly-Phe ABC transporters | H2O [cytosol] + ATP [cytosol] + Gly-Phe [extracellular space] → ADP [cytosol] + Phosphate [cytosol] + H+ [cytosol] + Gly-Phe [cytosol] | several | 3.A.1.5.- | DVMF_RS10640 or DVMF_RS09225 or DVMF_RS04010 | -
rxn05193_c0: Butyro-betaine ABC transport | H2O [cytosol] + ATP [cytosol] + Butyro-betaine [extracellular space] → ADP [cytosol] + Phosphate [cytosol] + H+ [cytosol] + Butyro-betaine [cytosol] | several | - | DVMF_RS05330 | -
rxn12848_c0: Gly-Cys ABC transporters | H2O [cytosol] + ATP [cytosol] + Gly-Cys [extracellular space] → ADP [cytosol] + Phosphate [cytosol] + H+ [cytosol] + Gly-Cys [cytosol] | several | 3.A.1.5.- | DVMF_RS10640 or DVMF_RS09225 or DVMF_RS04010 | -
rxn05547_c0: oligopeptide-transporting ATPase | H2O [cytosol] + ATP [cytosol] + Gly-Gln [extracellular space] → ADP [cytosol] + Phosphate [cytosol] + H+ [cytosol] + Gly-Gln [cytosol] | several | 3.6.3.23, 3.A.1.5.- | DVMF_RS10640 or DVMF_RS09225 or DVMF_RS04010 | -
rxn05515_c0: ATP phosphohydrolase (vitamin B12-importing) | H2O [cytosol] + ATP [cytosol] + Vitamin B12r [extracellular space] → ADP [cytosol] + Phosphate [cytosol] + H+ [cytosol] + Vitamin B12r [cytosol] | several | 3.6.3.33 | DVMF_RS07615 | -
rxn05312_c0: Inorganic phosphate transporter | Phosphate [cytosol] + H+ [cytosol] → Phosphate [extracellular space] + H+ [extracellular space] | several | 2.A.20.-.- | DVMF_RS16085 | -
rxn12851_c0: Gly-Try ABC transporters | H2O [cytosol] + ATP [cytosol] + Gly-Tyr [extracellular space] → ADP [cytosol] + Phosphate [cytosol] + H+ [cytosol] + Gly-Tyr [cytosol] | several | 3.A.1.5.- | DVMF_RS10640 or DVMF_RS09225 or DVMF_RS04010 | -
rxn05209_c0: Proton sodium antiport | H+ [cytosol] + Na+ [extracellular space] ⇌ H+ [extracellular space] + Na+ [cytosol] | several | - | DVMF_RS15105 | -
rxn10474_c0: cobalt transport in/out via permease (no H+) | Co2+ [cytosol] ⇌ Co2+ [extracellular space] | several | - | DVMF_RS14955 and DVMF_RS05410 | -
rxn05504_c0: arsenobetaine transport in via ABC system | H2O [cytosol] + ATP [cytosol] + ARSENOBETAINE [extracellular space] → ADP [cytosol] + Phosphate [cytosol] + H+ [cytosol] + ARSENOBETAINE [cytosol] | several | - | DVMF_RS05330 | -
rxn10473_c0: chlorideion transport out via diffusion | Cl- [cytosol] ⇌ Cl- [extracellular space] | several | - | DVMF_RS08895 | -
rxn05544_c0: oligopeptide-transporting ATPase | H2O [cytosol] + ATP [cytosol] + Ala-Leu [extracellular space] → ADP [cytosol] + Phosphate [cytosol] + H+ [cytosol] + Ala-Leu [cytosol] | several | 3.6.3.23, 3.A.1.5.- | DVMF_RS10640 or DVMF_RS09225 or DVMF_RS04010 | -
rxn05537_c0: oligopeptide-transporting ATPase | H2O [cytosol] + ATP [cytosol] + gly-asp-L [extracellular space] → ADP [cytosol] + Phosphate [cytosol] + H+ [cytosol] + gly-asp-L [cytosol] | several | 3.6.3.23 | DVMF_RS10640 or DVMF_RS09225 or DVMF_RS04010 | -
rxn05627_c0: nitrate transport in via proton symport | H+ [extracellular space] + Nitrate [extracellular space] ⇌ H+ [cytosol] + Nitrate [cytosol] | several | - | DVMF_RS01245 | -
rxn05538_c0: Dipeptide transport via ABC system (gly-pro-L) | H2O [cytosol] + ATP [cytosol] + gly-pro-L [extracellular space] → ADP [cytosol] + Phosphate [cytosol] + H+ [cytosol] + gly-pro-L [cytosol] | several | 3.A.1.5.- | DVMF_RS10640 or DVMF_RS09225 or DVMF_RS04010 | -
rxn05651_c0: sulfate transport in via proton symport | Sulfate [extracellular space] + H+ [extracellular space] ⇌ Sulfate [cytosol] + H+ [cytosol] | several | 2.A.53.-.- | DVMF_RS08005 | -
rxn10043_c0: cytochrome-c oxidase (H+/e- = 2) | 0.5 O2 [cytosol] + 6 H+ [cytosol] + 2 Cytochrome c2+ [cytosol] ⇌ H2O [cytosol] + 4 H+ [extracellular space] + 2 Cytochrome c3+ [cytosol] | several | 1.9.3.1 | DVMF_RS02740 and DVMF_RS02730 and DVMF_RS02745 | -
rxn12849_c0: Gly-Leu ABC transporters | H2O [cytosol] + ATP [cytosol] + Gly-Leu [extracellular space] → ADP [cytosol] + Phosphate [cytosol] + H+ [cytosol] + Gly-Leu [cytosol] | several | 3.A.1.5.- | DVMF_RS10640 or DVMF_RS09225 or DVMF_RS04010 | -
rxn05223_c0: Biotin ABC transporter | H2O [cytosol] + ATP [cytosol] + BIOT [extracellular space] → ADP [cytosol] + Phosphate [cytosol] + H+ [cytosol] + BIOT [cytosol] | several | - | DVMF_RS06700 | -
rxn05468_c0: O2 transport via diffusion | O2 [extracellular space] ⇌ O2 [cytosol] | several | - | - | -
rxn05187_c0: Vitamin ABC transport | H2O [cytosol] + ATP [cytosol] + Vitamin B12 [extracellular space] → ADP [cytosol] + Phosphate [cytosol] + H+ [cytosol] + Vitamin B12 [cytosol] | several | - | DVMF_RS07615 | -
rxn05534_c0: Dipeptide transport via ABC system (gly-glu) | H2O [cytosol] + ATP [cytosol] + gly-glu-L [extracellular space] → ADP [cytosol] + Phosphate [cytosol] + H+ [cytosol] + gly-glu-L [cytosol] | several | - | DVMF_RS10640 or DVMF_RS09225 or DVMF_RS04010 | -
rxn05669_c0: L-valine transport in via proton symport | H+ [extracellular space] + L-Valine [extracellular space] ⇌ H+ [cytosol] + L-Valine [cytosol] | several | - | DVMF_RS10960 | -
rxn05540_c0: oligopeptide-transporting ATPase | H2O [cytosol] + ATP [cytosol] + Ala-Gln [extracellular space] → ADP [cytosol] + Phosphate [cytosol] + H+ [cytosol] + Ala-Gln [cytosol] | several | 3.6.3.23, 3.A.1.5.- | DVMF_RS10640 or DVMF_RS09225 or DVMF_RS04010 | -
rxn05197_c0: Uracil permease | H+ [extracellular space] + Uracil [extracellular space] ⇌ H+ [cytosol] + Uracil [cytosol] | several | 2.A.40.-.- | DVMF_RS04625 | -
rxn05536_c0: Dipeptide transport via ABC system (met-ala) | H2O [cytosol] + ATP [cytosol] + met-L-ala-L [extracellular space] → ADP [cytosol] + Phosphate [cytosol] + H+ [cytosol] + met-L-ala-L [cytosol] | several | 3.A.1.5.- | DVMF_RS10640 or DVMF_RS09225 or DVMF_RS04010 | -
rxn05546_c0: Dipeptide transport via ABC system (gly-asn) | H2O [cytosol] + ATP [cytosol] + gly-asn-L [extracellular space] → ADP [cytosol] + Phosphate [cytosol] + H+ [cytosol] + gly-asn-L [cytosol] | several | 3.A.1.5.- | DVMF_RS10640 or DVMF_RS09225 or DVMF_RS04010 | -
rxn05543_c0: oligopeptide-transporting ATPase | H2O [cytosol] + ATP [cytosol] + Ala-His [extracellular space] → ADP [cytosol] + Phosphate [cytosol] + H+ [cytosol] + Ala-His [cytosol] | several | 3.6.3.23, 3.A.1.5.- | DVMF_RS10640 or DVMF_RS09225 or DVMF_RS04010 | -
rxn05467_c0: CO2 transporter via diffusion | CO2 [extracellular space] ⇌ CO2 [cytosol] | several | - | - | -
rxn10481_c0: Copper transport via ABC system | H2O [cytosol] + ATP [cytosol] + Cu2+ [extracellular space] → ADP [cytosol] + Phosphate [cytosol] + Cu2+ [cytosol] + H+ [cytosol] | several | - | DVMF_RS10420 and DVMF_RS07185 | -
rxn05528_c0: Copper-transporting ATPase | H2O [cytosol] + ATP [cytosol] + Cu2+ [cytosol] → ADP [cytosol] + Phosphate [cytosol] + Cu2+ [extracellular space] + H+ [cytosol] | several | 3.6.3.-, 3.6.3.4, 3.A.3.-.- | DVMF_RS10420 and DVMF_RS07185 | -
rxn10571_c0: Mg2+-importing ATPase | H2O [cytosol] + ATP [cytosol] + Mg [extracellular space] → ADP [cytosol] + Phosphate [cytosol] + H+ [cytosol] + Mg [cytosol] | several | 3.6.3.2, 7.2.2.m | - | -
rxn05616_c0: magnesium transport in/out via permease (no H+) | Mg [cytosol] ⇌ Mg [extracellular space] | several | 1.A.35.-.- | DVMF_RS14955 and DVMF_RS05410 | -